Organism: Bos taurus
Category: Metabolic
Propagated by homology from PW024410

Summary:
A triglyceride (TG, triacylglycerol, TAG, or triacylglyceride) is an ester derived from glycerol and three fatty acids. Triglycerides are the main constituents of body fat in humans and other animals, as well as vegetable fat. They are also present in the blood to enable the bidirectional transference of adipose fat and blood glucose from the liver, and are a major component of human skin oils. (Wikipedia) De novo biosynthesis of triglycerides is also known as the phosphatidic acid pathway, and it is mainly associated with the liver and adipose tissue. All membrane-localized enzymes are coloured dark green in the image. First, dihydroxyacetone phosphate (or glycerone phosphate) from glycolysis is used by the cytosolic enzyme glycerol-3-phosphate dehydrogenase [NAD(+)] to synthesize sn-glycerol 3-phosphate. Second, the mitochondrial outer membrane enzyme glycerol-3-phosphate acyltransferase esterifies an acyl-group to the sn-1 position of sn-glycerol 3-phosphate to form 1-acyl-sn-glycerol 3-phosphate (lysophosphatidic acid or LPA). The next three steps are localized to the endoplasmic reticulum membrane. The enzyme 1-acyl-sn-glycerol-3-phosphate acyltransferase converts LPA into phosphatidic acid (1,2-diacyl-sn-glycerol 3-phosphate) by esterifying an acyl-group to the sn-2 position of the glycerol backbone. Next, magnesium-dependent phosphatidate phosphatase catalyzes the conversion of phosphatidic acid into diacylglycerol. Last, the enzyme diacylglycerol O-acyltransferase synthesizes triacylglycerol from diacylglycerol and a fatty acyl-CoA.

Reactions among these elements:
1. Dihydroxyacetone phosphate + NADH => Glycerol 3-phosphate + NAD; enzyme: Glycerol-3-phosphate dehydrogenase [NAD(+)], cytoplasmic (GPD1)
2. Erucoyl-CoA + Glycerol 3-phosphate => Coenzyme A + LysoPA(22:1(13Z)/0:0); enzyme: Glycerol-3-phosphate acyltransferase (GNPAT)
3. LysoPA(22:1(13Z)/0:0) + cis-Vaccenoyl-CoA => Coenzyme A + PA(22:1(13Z)/18:1(11Z)); enzyme: 1-Acyl-sn-glycerol-3-phosphate acyltransferase
4. PA(22:1(13Z)/18:1(11Z)) + Water => DG(22:1(13Z)/18:1(11Z)/0:0) + Phosphate; enzyme: Phosphatidate phosphatase
5. DG(22:1(13Z)/18:1(11Z)/0:0) + Eicosatetraenoyl-CoA => TG(22:1(13Z)/18:1(11Z)/20:4(8Z,11Z,14Z,17Z)) + Coenzyme A; enzyme: Diacylglycerol O-acyltransferase

Proteins:
Glycerol-3-phosphate dehydrogenase [NAD(+)], cytoplasmic (GPD1, Q5EA88); Glycerol-3-phosphate dehydrogenase [NAD(+)], cytoplasmic (GPD1, Q2HJE6); Glycerol-3-phosphate acyltransferase; 1-acyl-sn-glycerol-3-phosphate acyltransferase

Genes in the diagram:
GPAM, AGPAT1, LPIN1, DGAT1

Metabolites:
cis-Vaccenoyl-CoA; Coenzyme A; DG(22:1(13Z)/18:1(11Z)/0:0); Dihydroxyacetone phosphate; Eicosatetraenoyl-CoA; Erucoyl-CoA; Glycerol 3-phosphate; Hydrogen Ion; LysoPA(22:1(13Z)/0:0); NAD; NADH; PA(22:1(13Z)/18:1(11Z)); Phosphate; TG(22:1(13Z)/18:1(11Z)/20:4(8Z,11Z,14Z,17Z)); Water

Pathway: De Novo Triacylglycerol Biosynthesis TG(22:1(13Z)/18:1(11Z)/20:4(8Z,11Z,14Z,17Z)) (PW157734)